Path2Models BMID000000142734: Streptomycin biosynthesis
Organism: alpha proteobacterium HIMB5
6 reactions and 7 genes.
The model assigns no subsystems; reactions are grouped by the KEGG pathway of their KEGG reaction, so a group may be only a fragment of its pathway. Arrows are two-way because the pipeline did not curate directions.

1. 1D-myo-Inositol 3-phosphate phosphohydrolase (MNXR3546_i), EC 3.1.3.25
   H2O + 1D-myo-inositol 3-phosphate(2-) <=> myo-inositol + phosphate  (intracellular)
   Genes: HIMB5_00003740 or HIMB5_00010770
   KEGG R01187

2. dTDP-6-deoxy-L-talose:NADP+ 4-oxidoreductase (MNXR19172_i), EC 1.1.1.133, 1.1.1.134
   H(+) + dTDP-4-dehydro-6-deoxy-L-mannose(2-) + NADPH <=> NADP(+) + dTDP-6-deoxy-beta-L-mannose  (intracellular)
   Genes: HIMB5_00012660
   KEGG R02776, R02777

3. dTDP-4-dehydro-6-deoxy-D-glucose 3,5-epimerase (MNXR20325_i), EC 5.1.3.13
   dTDP-4-dehydro-6-deoxy-L-mannose(2-) <=> dTDP-4-dehydro-6-deoxy-alpha-D-glucose  (intracellular)
   Genes: HIMB5_00006720
   KEGG R06514

4. dTDPglucose 4,6-hydro-lyase (MNXR5009_i), EC 4.2.1.46
   H2O + dTDP-4-dehydro-6-deoxy-alpha-D-glucose <=> dTDP-alpha-D-glucose  (intracellular)
   Genes: HIMB5_00004130
   KEGG R06513

5. dTTP:alpha-D-glucose-1-phosphate thymidylyltransferase (MNXR31449_i), EC 2.7.7.24, 2.7.7.33
   H(+) + diphosphate(3-) + dTDP-alpha-D-glucose <=> H(+) + dTTP(3-) + alpha-D-glucose 1-phosphate(2-)  (intracellular)
   Genes: HIMB5_00004120
   KEGG R02328

6. alpha-D-Glucose 1-phosphate 1,6-phosphomutase (MNXR53829_i), EC 5.4.2.2, 5.4.2.5
   beta-D-glucose 6-phosphate(2-) <=> alpha-D-glucose 1-phosphate(2-)  (intracellular)
   Genes: HIMB5_00004350
   KEGG R08639

Genes: HIMB5_00003740, HIMB5_00010770, HIMB5_00012660, HIMB5_00006720, HIMB5_00004130, HIMB5_00004120, HIMB5_00004350